One subsystem of agita_genomic (mishakula-group/Dechloromonas_agitata_GSM), a genome-scale metabolic model of an organism or community that the file does not name: 35 reactions and 10 genes.

1. 2-phospho-D-glycerate hydro-lyase (phosphoenolpyruvate-forming), EC 4.2.1.11
   2-Phospho-D-glycerate-c0 <-> H2O-c0 + Phosphoenolpyruvate-c0  (cytosol)
   Genes: NZ_KI912532_1_2787620_2786340

2. ATP:pyruvate,water phosphotransferase, EC 2.7.9.2
   H2O-c0 + Pyruvate-c0 + ATP-c0 -> Phosphate-c0 + 3 H+-c0 + AMP-c0 + Phosphoenolpyruvate-c0  (cytosol)
   Genes: NZ_KI912532_1_2823158_2820798

3. ATP:pyruvate 2-O-phosphotransferase, EC 2.7.1.40
   H+-c0 + ADP-c0 + Phosphoenolpyruvate-c0 -> Pyruvate-c0 + ATP-c0  (cytosol)
   Genes: NZ_KI912532_1_320533_321948

4. ATP:D-fructose-6-phosphate 1-phosphotransferase, EC 2.7.1.11
   ATP-c0 + D-fructose-6-phosphate -> H+-c0 + ADP-c0 + D-fructose-1,6-bisphosphate-c0  (cytosol)

5. ATP:3-phospho-D-glycerate 1-phosphotransferase, EC 2.7.2.3
   ATP-c0 + 3-Phosphoglycerate-c0 <-> ADP-c0 + 1,3-Bisphospho-D-glycerate-c0  (cytosol)
   Genes: NZ_KI912532_1_319259_320434

6. D-glyceraldehyde-3-phosphate:NAD+ oxidoreductase (phosphorylating), EC 1.2.1.12
   Phosphate-c0 + NAD-c0 + Glyceraldehyde3-phosphate-c0 <-> H+-c0 + NADH-c0 + 1,3-Bisphospho-D-glycerate-c0  (cytosol)
   Genes: NZ_KI912532_1_317115_318125 or NZ_KI912532_1_318216_319217

7. GTP:pyruvate 2-O-phosphotransferase, EC 2.7.1.40
   H+-c0 + Phosphoenolpyruvate-c0 + GDP-c0 -> Pyruvate-c0 + GTP-c0  (cytosol)
   Genes: NZ_KI912532_1_320533_321948

8. CTP:pyruvate 2-O-phosphotransferase, EC 2.7.1.40
   H+-c0 + Phosphoenolpyruvate-c0 + CDP-c0 -> Pyruvate-c0 + CTP-c0  (cytosol)
   Genes: NZ_KI912532_1_320533_321948

9. CTP:D-fructose-6-phosphate 1-phosphotransferase, EC 2.7.1.11
   CTP-c0 + D-fructose-6-phosphate -> H+-c0 + CDP-c0 + D-fructose-1,6-bisphosphate-c0  (cytosol)

10. D-Fructose-1,6-bisphosphate 1-phosphohydrolase, EC 3.1.3.11
   H2O-c0 + D-fructose-1,6-bisphosphate-c0 -> Phosphate-c0 + D-fructose-6-phosphate  (cytosol)
   Genes: NZ_KI912532_1_313208_314212

11. UTP:D-fructose-6-phosphate 1-phosphotransferase, EC 2.7.1.11
   UTP-c0 + D-fructose-6-phosphate -> H+-c0 + UDP-c0 + D-fructose-1,6-bisphosphate-c0  (cytosol)

12. D-fructose-1,6-bisphosphate D-glyceraldehyde-3-phosphate-lyase (glycerone-phosphate-forming), EC 4.1.2.13, 4.1.2.7
   D-fructose-1,6-bisphosphate-c0 <-> Glycerone-phosphate-c0 + Glyceraldehyde3-phosphate-c0  (cytosol)
   Genes: NZ_KI912532_1_322008_323066

13. D-glyceraldehyde-3-phosphate aldose-ketose-isomerase, EC 5.3.1.1
   Glyceraldehyde3-phosphate-c0 <-> Glycerone-phosphate-c0  (cytosol)
   Genes: NZ_KI912532_1_23876_23139

14. Sedoheptulose 1,7-bisphosphate D-glyceraldehyde-3-phosphate-lyase, EC 4.1.2.13, 4.1.2.7
   Sedoheptulose 1,7-bisphosphate-c0 <-> Glycerone-phosphate-c0 + D-Erythrose4-phosphate-c0  (cytosol)
   Genes: NZ_KI912532_1_322008_323066

15. D-Fructose 1-phosphate D-glyceraldehyde-3-phosphate-lyase, EC 4.1.2.13, 4.1.2.7
   D-fructose-1-phosphate-c0 <-> Glycerone-phosphate-c0 + D-Glyceraldehyde-c0  (cytosol)
   Genes: NZ_KI912532_1_322008_323066

16. beta-D-fructose-1,6-bisphosphate D-glyceraldehyde-3-phosphate-lyase (glycerone-phosphate-forming), EC 4.1.2.13, 4.1.2.7
   beta-D-Fructose 1,6-bisphosphate-c0 <-> Glycerone-phosphate-c0 + Glyceraldehyde3-phosphate-c0  (cytosol)
   Genes: NZ_KI912532_1_322008_323066

17. UTP:pyruvate 2-O-phosphotransferase, EC 2.7.1.40
   H+-c0 + UDP-c0 + Phosphoenolpyruvate-c0 -> Pyruvate-c0 + UTP-c0  (cytosol)
   Genes: NZ_KI912532_1_320533_321948

18. UTP:Sedoheptulose 7-phosphate 1-phosphotransferase, EC 2.7.1.11
   UTP-c0 + Sedoheptulose7-phosphate-c0 -> H+-c0 + UDP-c0 + Sedoheptulose 1,7-bisphosphate-c0  (cytosol)

19. ITP:pyruvate 2-O-phosphotransferase, EC 2.7.1.40
   H+-c0 + Phosphoenolpyruvate-c0 + IDP-c0 -> Pyruvate-c0 + ITP-c0  (cytosol)
   Genes: NZ_KI912532_1_320533_321948

20. ITP:D-fructose-6-phosphate 1-phosphotransferase, EC 2.7.1.11
   ITP-c0 + D-fructose-6-phosphate -> H+-c0 + IDP-c0 + D-fructose-1,6-bisphosphate-c0  (cytosol)

21. dATP:pyruvate 2-O-phosphotransferase, EC 2.7.1.40
   H+-c0 + Phosphoenolpyruvate-c0 + dADP-c0 -> Pyruvate-c0 + dATP-c0  (cytosol)
   Genes: NZ_KI912532_1_320533_321948

22. dGTP:pyruvate 2-O-phosphotransferase, EC 2.7.1.40
   H+-c0 + Phosphoenolpyruvate-c0 + dGDP-c0 -> Pyruvate-c0 + dGTP-c0  (cytosol)
   Genes: NZ_KI912532_1_320533_321948

23. NTP:pyruvate O2-phosphotransferase, EC 2.7.1.40
   H+-c0 + Phosphoenolpyruvate-c0 + NDP -> Pyruvate-c0 + NTP  (cytosol)
   Genes: NZ_KI912532_1_320533_321948

24. ITP:Sedoheptulose 7-phosphate 1-phosphotransferase, EC 2.7.1.11
   ITP-c0 + Sedoheptulose7-phosphate-c0 -> H+-c0 + IDP-c0 + Sedoheptulose 1,7-bisphosphate-c0  (cytosol)

25. ITP:D-fructose-6-phosphate 1-phosphotransferase, EC 2.7.1.11
   ITP-c0 + beta-D-Fructose 6-phosphate-c0 -> H+-c0 + IDP-c0 + beta-D-Fructose 1,6-bisphosphate-c0  (cytosol)

26. beta-D-Fructose 1,6-bisphosphate 1-phosphohydrolase, EC 3.1.3.11
   H2O-c0 + beta-D-Fructose 1,6-bisphosphate-c0 -> Phosphate-c0 + beta-D-Fructose 6-phosphate-c0  (cytosol)
   Genes: NZ_KI912532_1_313208_314212

27. CTP:D-fructose-6-phosphate 1-phosphotransferase, EC 2.7.1.11
   CTP-c0 + beta-D-Fructose 6-phosphate-c0 -> H+-c0 + CDP-c0 + beta-D-Fructose 1,6-bisphosphate-c0  (cytosol)

28. Fructose-bisphosphatase, EC 3.1.3.11
   H2O-c0 + beta-D-Fructose 1,6-bisphosphate-c0 -> Phosphate-c0 + D-fructose-6-phosphate  (cytosol)
   Genes: NZ_KI912532_1_313208_314212

29. UTP:D-fructose-6-phosphate 1-phosphotransferase, EC 2.7.1.11
   UTP-c0 + beta-D-Fructose 6-phosphate-c0 -> H+-c0 + UDP-c0 + beta-D-Fructose 1,6-bisphosphate-c0  (cytosol)

30. ATP:D-fructose-6-phosphate 1-phosphotransferase, EC 2.7.1.11
   ATP-c0 + beta-D-Fructose 6-phosphate-c0 -> H+-c0 + ADP-c0 + beta-D-Fructose 1,6-bisphosphate-c0  (cytosol)

31. CTP:Sedoheptulose 7-phosphate 1-phosphotransferase, EC 2.7.1.11
   CTP-c0 + Sedoheptulose7-phosphate-c0 -> H+-c0 + CDP-c0 + Sedoheptulose 1,7-bisphosphate-c0  (cytosol)

32. ATP:Sedoheptulose 7-phosphate 1-phosphotransferase, EC 2.7.1.11
   ATP-c0 + Sedoheptulose7-phosphate-c0 -> H+-c0 + ADP-c0 + Sedoheptulose 1,7-bisphosphate-c0  (cytosol)

33. 2,3-bisphospho-D-glycerate 2-phosphohydrolase, EC 5.4.2.11, 3.1.3.13
   H2O-c0 + DPG-c0 -> Phosphate-c0 + 2 H+-c0 + 3-Phosphoglycerate-c0  (cytosol)

34. 2-Phospho-D-glycerate 2,3-phosphomutase, EC 5.4.2.12
   2-Phospho-D-glycerate-c0 <-> 3-Phosphoglycerate-c0  (cytosol)
   Genes: NZ_KI912532_1_602523_600925

35. 3-Phospho-D-erythronate hydro-lyase, EC 4.2.1.11
   3-Phospho-D-erythronate <-> H2O-c0 + Phosphoenol-4-deoxy-3-tetrulosonate  (cytosol)
   Genes: NZ_KI912532_1_2787620_2786340

Genes: NZ_KI912532_1_2823158_2820798, NZ_KI912532_1_320533_321948, NZ_KI912532_1_2787620_2786340, NZ_KI912532_1_313208_314212, NZ_KI912532_1_23876_23139, NZ_KI912532_1_317115_318125, NZ_KI912532_1_318216_319217, NZ_KI912532_1_322008_323066, NZ_KI912532_1_319259_320434, NZ_KI912532_1_602523_600925

Subsystem: glycolysis II (from fructose 6-phosphate)